Phosphonate and phosphinate metabolism in Lactiplantibacillus plantarum
Subsystem of Lactobacillus plantarum strain P26 (Tjmoutinho/Lactobacillus), a genome-scale metabolic model of Lactiplantibacillus plantarum. It holds 3 reactions and 3 genes.
The model file names no subsystems; reactions are grouped by the subsystem or pathway that their identifiers have in BiGG, VMH, KEGG or MetaCyc, so a group may be only a fragment of its pathway.

reaction | equation | compartment | EC | gene rule | PMID
CTP:ethanolamine-phosphate cytidylyltransferase | CTP + Ciliatine <-> PPi + H+ + CMPciliatine | cytosol | 2.7.7.14 | 1590_._330_._peg_._152 | -
(2-Aminoethyl)phosphonate:pyruvate aminotransferase | Pyruvate + Ciliatine <-> L-Alanine + Phosphonoacetaldehyde | cytosol | 2.6.1.37 | 1590_._330_._peg_._1307 | -
2-Phosphonoacetaldehyde phosphonohydrolase | H2O + Phosphonoacetaldehyde -> Phosphate + H+ + Acetaldehyde | cytosol | 3.11.1.1 | 1590_._330_._peg_._1306 | -